Transport in Zea mays (part 7 of 9)
Subsystem of v1 (niazchebuet/mazie_CH), a genome-scale metabolic model of Zea mays. It holds 1419 reactions and 258 genes.
The model file names no subsystems; reactions are grouped by the subsystem or pathway that their identifiers have in BiGG, VMH, KEGG or MetaCyc, so a group may be only a fragment of its pathway.

- 5-Phospho-Alpha-D-Ribose 1-Diphosphate [ Mesophyll cytosol] <=> 5-Phospho-Alpha-D-Ribose 1-Diphosphate [ Mesophyll plastid]. Transport of PRPP from M,c to M,p, no gene assigned.
- Fum [ Mesophyll cytosol] <=> Fum [ Mesophyll plastid]. Transport of FUM from M,c to M,p, no gene assigned.
- L-Leucine [ Mesophyll cytosol] <=> L-Leucine [ Mesophyll plastid]. Transport of LEU from M,c to M,p, no gene assigned.
- D-Galactose [ Mesophyll cytosol] <=> D-Galactose [ Mesophyll plastid]. Transport of GALACTOSE from M,c to M,p, no gene assigned.
- IMP [ Mesophyll plastid] => IMP [ Mesophyll cytosol]. Transport of IMP from M,p to M,c, no gene assigned.
- Putrescine [ Mesophyll plastid] => Putrescine [ Mesophyll cytosol]. Transport of PUTRESCINE from M,p to M,c, no gene assigned.
- Putrescine [ Mesophyll cytosol] => Putrescine [ Mesophyll mitochondria]. Transport of PUTRESCINE from M,c to M,m, no gene assigned.
- His [ Mesophyll cytosol] <=> His [ Mesophyll plastid]. Transport of HIS from M,c to M,p, no gene assigned.
- GMP [ Mesophyll cytosol] <=> GMP [ Mesophyll plastid]. Transport of GMP from M,c to M,p, no gene assigned.
- L-Proline [ Mesophyll plastid] => L-Proline [ Mesophyll cytosol]. Transport of PRO from M,p to M,c, no gene assigned.
- L-Proline [ Mesophyll cytosol] => L-Proline [ Leaf]. MC Exchange of PRO, no gene assigned.
- (S)-Malate [ Mesophyll cytosol] <=> (S)-Malate [ Mesophyll plastid]. Transport of MAL from M,c to M,p, no gene assigned.
- C16:0-Fa_CoA [ Mesophyll plastid] => C16:0-Fa_CoA [ Mesophyll cytosol]. Transport of C16 0-FA_CoA from M,p to M,c, no gene assigned.
- Homo-Cys [ Mesophyll cytosol] <=> Homo-Cys [ Mesophyll plastid]. Transport of HOMO-CYS from M,c to M,p, no gene assigned.
- Fatty Acid [ Mesophyll plastid] => Fatty Acid [ Mesophyll cytosol]. Transport of Fatty-Acids from M,p to M,c, no gene assigned.
- 3-Ketobutyrate [ Mesophyll cytosol] <=> 3-Ketobutyrate [ Mesophyll plastid]. Transport of 3-KETOBUTYRATE from M,c to M,p, no gene assigned.
- Carbamoyl Phosphate [ Mesophyll cytosol] <=> Carbamoyl Phosphate [ Mesophyll plastid]. Transport of CARBAMOYL-P from M,c to M,p, no gene assigned.
- L-Valine [ Mesophyll cytosol] <=> L-Valine [ Mesophyll plastid]. Transport of VAL from M,c to M,p, no gene assigned.
- Cholesterol [ Mesophyll plastid] => Cholesterol [ Mesophyll cytosol]. Transport of CHOLESTEROL from M,p to M,c, no gene assigned.
- L-Threonine [ Mesophyll cytosol] <=> L-Threonine [ Mesophyll plastid]. Transport of THR from M,c to M,p, no gene assigned.
- Nucleoside Triphosphate [ Mesophyll cytosol] <=> Nucleoside Triphosphate [ Mesophyll plastid]. Transport of Nucleoside-Triphosphates from M,c to M,p, no gene assigned.
- 2-Dehydro-3-Deoxy-D-Gluconate [ Mesophyll plastid] => 2-Dehydro-3-Deoxy-D-Gluconate [ Mesophyll cytosol]. Transport of 2-Dehydro-3-deoxy-D-gluconate from M,p to M,c, no gene assigned.
- P-Coumaroyl-CoA [ Mesophyll cytosol] <=> P-Coumaroyl-CoA [ Mesophyll plastid]. Transport of P-COUMAROYL-COA from M,c to M,p, no gene assigned.
- Acp [ Mesophyll cytosol] <=> Acp [ Mesophyll plastid]. Transport of ACP from M,c to M,p, no gene assigned.
- Dimethylallyl Diphosphate [ Mesophyll cytosol] <=> Dimethylallyl Diphosphate [ Mesophyll plastid]. Transport of Dimethylallyl diphosphate from M,c to M,p, no gene assigned.
- C16:0-Ffa [ Mesophyll cytosol] <=> C16:0-Ffa [ Mesophyll plastid]. Transport of C16 0-FFA from M,c to M,p, no gene assigned.
- Niacine [ Mesophyll cytosol] <=> Niacine [ Mesophyll plastid]. Transport of NIACINE from M,c to M,p, no gene assigned.
- Glycolaldehyde [ Mesophyll plastid] => Glycolaldehyde [ Mesophyll cytosol]. Transport of GLYCOLALDEHYDE from M,p to M,c, no gene assigned.
- Alpha-D-Glucose [ Mesophyll plastid] => Alpha-D-Glucose [ Mesophyll cytosol]. Transport of alpha-D-Glucose from M,p to M,c, no gene assigned.
- Alpha-D-Glucose [ Mesophyll extracellular] <=> Alpha-D-Glucose [ Mesophyll cytosol]. MSC Transport of alpha-D-Glucose in out of cell, no gene assigned.
- D-Erythrose 4-Phosphate [ Mesophyll cytosol] <=> D-Erythrose 4-Phosphate [ Mesophyll plastid]. Transport of ERYTHROSE-4P from M,c to M,p, no gene assigned.
- Uridine [ Mesophyll cytosol] <=> Uridine [ Mesophyll plastid]. Transport of URIDINE from M,c to M,p, no gene assigned.
- CDP-Choline [ Mesophyll cytosol] <=> CDP-Choline [ Mesophyll plastid]. Transport of CDP-CHOLINE from M,c to M,p, no gene assigned.
- L-Kynurenine [ Mesophyll cytosol] <=> L-Kynurenine [ Mesophyll plastid]. Transport of L-Kynurenine from M,c to M,p, no gene assigned.
- Indole_Pyruvate [ Mesophyll cytosol] <=> Indole_Pyruvate [ Mesophyll plastid]. Transport of INDOLE_PYRUVATE from M,c to M,p, no gene assigned.
- 4-Amino-Butyrate [ Mesophyll cytosol] <=> 4-Amino-Butyrate [ Mesophyll plastid]. Transport of 4-AMINO-BUTYRATE from M,c to M,p, no gene assigned.
- Geranyl Diphosphate [ Mesophyll cytosol] <=> Geranyl Diphosphate [ Mesophyll plastid]. Transport of GERANYL-PP from M,c to M,p, no gene assigned.
- L-1-Phosphatidyl-Ethanolamine [ Mesophyll cytosol] <=> L-1-Phosphatidyl-Ethanolamine [ Mesophyll plastid]. Transport of L-1-PHOSPHATIDYL-ETHANOLAMINE from M,c to M,p, no gene assigned.
- D-Fructose 1,6-Bisphosphate [ Mesophyll cytosol] <=> D-Fructose 1,6-Bisphosphate [ Mesophyll plastid]. Transport of FRUCTOSE-16-DIPHOSPHATE from M,c to M,p, no gene assigned.
- Glycogens [ Mesophyll plastid] => Glycogens [ Mesophyll cytosol]. Transport of Glycogens from M,c to M,p, no gene assigned.
- Glycogens [ Mesophyll cytosol] => Glycogens [ Leaf]. MC Exchange of Glycogens, no gene assigned.
- Tryptamine [ Mesophyll plastid] => Tryptamine [ Mesophyll cytosol]. Transport of TRYPTAMINE from M,p to M,c, no gene assigned.
- Ile [ Mesophyll cytosol] <=> Ile [ Mesophyll plastid]. Transport of ILE from M,c to M,p, no gene assigned.
- C18:0-Fa_CoA [ Mesophyll plastid] => C18:0-Fa_CoA [ Mesophyll cytosol]. Transport of C18 0-FA_CoA from M,p to M,c, no gene assigned.
- N6-(L-1,3-Dicarboxypropyl)-L-Lysine [ Mesophyll plastid] => N6-(L-1,3-Dicarboxypropyl)-L-Lysine [ Mesophyll cytosol]. Transport of SACCHAROPINE from M,p to M,c, no gene assigned.
- (1R,2S)-1-Hydroxypropane-1,2,3-Tricarboxylate [ Mesophyll plastid] => (1R,2S)-1-Hydroxypropane-1,2,3-Tricarboxylate [ Mesophyll cytosol]. Transport of THREO-DS-ISO-CITRATE from M,p to M,c, no gene assigned.
- (1R,2S)-1-Hydroxypropane-1,2,3-Tricarboxylate [ Mesophyll cytosol] <=> (1R,2S)-1-Hydroxypropane-1,2,3-Tricarboxylate [ Mesophyll mitochondria]. Transport of THREO-DS-ISO-CITRATE from M,c to M,m, no gene assigned.
- dCTP [ Mesophyll cytosol] <=> dCTP [ Mesophyll plastid]. Transport of DCTP from M,c to M,p, no gene assigned.
- dTTP [ Mesophyll cytosol] <=> dTTP [ Mesophyll plastid]. Transport of TTP from M,c to M,p, no gene assigned.
- Ethanol [ Mesophyll cytosol] <=> Ethanol [ Mesophyll plastid]. Transport of ETOH from M,c to M,p, no gene assigned.
- L-Cystine [ Mesophyll plastid] => L-Cystine [ Mesophyll cytosol]. Transport of L-Cystine from M,p to M,c, no gene assigned.
- L-Cystine [ Mesophyll cytosol] => L-Cystine [ Leaf]. MC Exchange of L-Cystine, no gene assigned.
- Shikimate [ Mesophyll cytosol] <=> Shikimate [ Mesophyll plastid]. Transport of SHIKIMATE from M,c to M,p, no gene assigned.
- C18:1-Fa_CoA [ Mesophyll plastid] => C18:1-Fa_CoA [ Mesophyll cytosol]. Transport of C18 1-FA_CoA from M,p to M,c, no gene assigned.
- Homogentisate [ Mesophyll cytosol] <=> Homogentisate [ Mesophyll plastid]. Transport of HOMOGENTISATE from M,c to M,p, no gene assigned.
- Methyl-Glyoxal [ Mesophyll plastid] => Methyl-Glyoxal [ Mesophyll cytosol]. Transport of METHYL-GLYOXAL from M,p to M,c, no gene assigned.
- L-Noradrenaline [ Mesophyll cytosol] <=> L-Noradrenaline [ Mesophyll plastid]. Transport of NOREPINEPHRINE from M,c to M,p, no gene assigned.
- 4-Aminobenzoate [ Mesophyll plastid] => 4-Aminobenzoate [ Mesophyll cytosol]. Transport of P-AMINO-BENZOATE from M,p to M,c, no gene assigned.
- 4-Aminobenzoate [ Mesophyll cytosol] => 4-Aminobenzoate [ Mesophyll mitochondria]. Transport of P-AMINO-BENZOATE from M,c to M,m, no gene assigned.
- Alpha-D-Ribose 1-Phosphate [ Mesophyll cytosol] <=> Alpha-D-Ribose 1-Phosphate [ Mesophyll plastid]. Transport of RIBOSE-1P from M,c to M,p, no gene assigned.
- 2-Pg [ Mesophyll plastid] => 2-Pg [ Mesophyll cytosol]. Transport of 2-PG from M,p to M,c, no gene assigned.
- 4-Hydroxybenzaldehyde [ Mesophyll cytosol] <=> 4-Hydroxybenzaldehyde [ Mesophyll plastid]. Transport of 4-Hydroxybenzaldehyde from M,c to M,p, no gene assigned.
- D-Mannose 1-Phosphate [ Mesophyll cytosol] <=> D-Mannose 1-Phosphate [ Mesophyll plastid]. Transport of MANNOSE-1P from M,c to M,p, no gene assigned.
- Ll-2,6-Diaminoheptanedioate [ Mesophyll cytosol] <=> Ll-2,6-Diaminoheptanedioate [ Mesophyll plastid]. Transport of LL-DIAMINOPIMELATE from M,c to M,p, no gene assigned.
- Gamma-L-Glutamyl-L-Cysteine [ Mesophyll plastid] => Gamma-L-Glutamyl-L-Cysteine [ Mesophyll cytosol]. Transport of L-GAMMA-GLUTAMYLCYSTEINE from M,p to M,c, no gene assigned.
- 3-Oxoacyl-[Acyl-Carrier Protein] [ Mesophyll cytosol] <=> 3-Oxoacyl-[Acyl-Carrier Protein] [ Mesophyll plastid]. Transport of B-KETOACYL-ACP from M,c to M,p, no gene assigned.
- (9Z)-Octadecenoic Acid [ Mesophyll cytosol] <=> (9Z)-Octadecenoic Acid [ Mesophyll plastid]. Transport of C18 1-FFA from M,c to M,p, no gene assigned.
- D-Serine [ Mesophyll plastid] => D-Serine [ Mesophyll cytosol]. Transport of D-SERINE from M,p to M,c, no gene assigned.
- D-Sorbitol [ Mesophyll cytosol] <=> D-Sorbitol [ Mesophyll plastid]. Transport of SORBITOL from M,c to M,p, no gene assigned.
- 4-Coumarate [ Mesophyll plastid] => 4-Coumarate [ Mesophyll cytosol]. Transport of COUMARATE from M,p to M,c, no gene assigned.
- 4-Coumarate [ Mesophyll cytosol] => 4-Coumarate [ Leaf]. MC Exchange of COUMARATE, no gene assigned.
- 4-Coumarate [ Mesophyll cytosol] <=> 4-Coumarate [ Mesophyll mitochondria]. Transport of COUMARATE from M,c to M,m, no gene assigned.
- Indole Acetate Auxin [ Mesophyll plastid] => Indole Acetate Auxin [ Mesophyll cytosol]. Transport of INDOLE_ACETATE_AUXIN from M,p to M,c, no gene assigned.
- Indole Acetate Auxin [ Mesophyll cytosol] <=> Indole Acetate Auxin [ Mesophyll mitochondria]. Transport of INDOLE_ACETATE_AUXIN from M,c to M,m, no gene assigned.
- H+ [ Mesophyll cytosol] + Indole Acetate Auxin [ Mesophyll cytosol] => Indole Acetate Auxin [ Mesophyll extracellular] + H+ [ Mesophyll extracellular]. MSC Transport of INDOLE_ACETATE_AUXIN out of cell, encoded by LOC103637824 [GRMZM2G098643] or LOC103627718 [GRMZM2G074267] or LOC103637824 [GRMZM2G098643] or LOC103654258 [GRMZM2G149184] or LOC103637824 [GRMZM2G098643] or LOC100281987 [GRMZM2G030125] or LOC103637824 [GRMZM2G098643] or LOC100281763 [GRMZM2G025742] or LOC103627718 [GRMZM2G074267] or LOC103654258 [GRMZM2G149184] or LOC103627718 [GRMZM2G074267] or LOC100281987 [GRMZM2G030125] or LOC103627718 [GRMZM2G074267] or LOC100281763 [GRMZM2G025742] or LOC103654258 [GRMZM2G149184] or LOC100281987 [GRMZM2G030125] or LOC103654258 [GRMZM2G149184] or LOC100281763 [GRMZM2G025742] or LOC100281987 [GRMZM2G030125] or LOC100281763 [GRMZM2G025742].
- Indole Acetate Auxin [ Mesophyll extracellular] => Indole Acetate Auxin [ Mesophyll cytosol]. MSC Transport of INDOLE_ACETATE_AUXIN out of cell, encoded by LOC100285200 [GRMZM2G127949] or LOC541998 [aic1] or LOC100285200 [GRMZM2G127949] or LOC100284071 [GRMZM2G149481] or LOC541998 [aic1] or LOC100284071 [GRMZM2G149481].
- Acetylserine [ Mesophyll plastid] => Acetylserine [ Mesophyll cytosol]. Transport of ACETYLSERINE from M,p to M,c, no gene assigned.
- Acetylserine [ Mesophyll cytosol] <=> Acetylserine [ Mesophyll mitochondria]. Transport of ACETYLSERINE from M,c to M,m, no gene assigned.
- 2-Phosphoglycolate [ Mesophyll cytosol] <=> 2-Phosphoglycolate [ Mesophyll plastid]. Transport of 2-Phosphoglycolate from M,c to M,p, no gene assigned.
- D-Fructose 1-Phosphate [ Mesophyll plastid] => D-Fructose 1-Phosphate [ Mesophyll cytosol]. Transport of FRU1P from M,p to M,c, no gene assigned.
- Hydroxyproline [ Mesophyll cytosol] <=> Hydroxyproline [ Mesophyll plastid]. Transport of Hydroxyproline from M,c to M,p, no gene assigned.
- D-Ribulose 1,5-Bisphosphate [ Mesophyll cytosol] <=> D-Ribulose 1,5-Bisphosphate [ Mesophyll plastid]. Transport of D-RIBULOSE-15-P2 from M,c to M,p, no gene assigned.
- Nicotinate D-Ribonucleotide [ Mesophyll cytosol] <=> Nicotinate D-Ribonucleotide [ Mesophyll plastid]. Transport of NICOTINATE_NUCLEOTIDE from M,c to M,p, no gene assigned.
- 1-Phosphatidyl-D-Myo-Inositol [ Mesophyll cytosol] <=> 1-Phosphatidyl-D-Myo-Inositol [ Mesophyll plastid]. Transport of 1-Phosphatidyl-D-myo-inositol from M,c to M,p, no gene assigned.
- Oleoyl-[Acyl-Carrier Protein] [ Mesophyll cytosol] <=> Oleoyl-[Acyl-Carrier Protein] [ Mesophyll plastid]. Transport of Oleoyl-ACPs from M,c to M,p, no gene assigned.
- (R)-3-Amino-2-Methylpropanoate [ Mesophyll plastid] => (R)-3-Amino-2-Methylpropanoate [ Mesophyll cytosol]. Transport of (R)-3-Amino-2-methylpropanoate from M,p to M,c, no gene assigned.
- (R)-3-Amino-2-Methylpropanoate [ Mesophyll cytosol] => (R)-3-Amino-2-Methylpropanoate [ Leaf]. MC Exchange of (R)-3-Amino-2-methylpropanoate, no gene assigned.
- All-Trans-Hexaprenyl Diphosphate [ Mesophyll cytosol] <=> All-Trans-Hexaprenyl Diphosphate [ Mesophyll plastid]. Transport of ALL-TRANS-HEXAPRENYL-DIPHOSPHATE from M,c to M,p, no gene assigned.
- D-6-P-Glucono-Delta-Lactone [ Mesophyll plastid] => D-6-P-Glucono-Delta-Lactone [ Mesophyll cytosol]. Transport of D-6-P-GLUCONO-DELTA-LACTONE from M,p to M,c, no gene assigned.
- 2-Amino-4-Hydroxy-6-Hydroxymethyl-7,8-Dihydropteridine [ Mesophyll plastid] => 2-Amino-4-Hydroxy-6-Hydroxymethyl-7,8-Dihydropteridine [ Mesophyll cytosol]. Transport of AMINO-OH-HYDROXYMETHYL-DIHYDROPTERIDINE from M,p to M,c, no gene assigned.
- 2-Amino-4-Hydroxy-6-Hydroxymethyl-7,8-Dihydropteridine [ Mesophyll cytosol] => 2-Amino-4-Hydroxy-6-Hydroxymethyl-7,8-Dihydropteridine [ Mesophyll mitochondria]. Transport of AMINO-OH-HYDROXYMETHYL-DIHYDROPTERIDINE from M,c to M,m, no gene assigned.
- dIDP [ Mesophyll cytosol] <=> dIDP [ Mesophyll plastid]. Transport of dIDP from M,c to M,p, no gene assigned.
- dITP [ Mesophyll cytosol] <=> dITP [ Mesophyll plastid]. Transport of dITP from M,c to M,p, no gene assigned.
- Carbonic Acid [ Mesophyll cytosol] <=> Carbonic Acid [ Mesophyll plastid]. Transport of H2CO3 from M,c to M,p, no gene assigned.
- Phytol [ Mesophyll plastid] => Phytol [ Mesophyll cytosol]. Transport of PHYTOL from M,p to M,c, no gene assigned.
- Hydrogen Selenide [ Mesophyll cytosol] <=> Hydrogen Selenide [ Mesophyll plastid]. Transport of Hydrogen selenide from M,c to M,p, no gene assigned.
- C18:0-Ffa [ Mesophyll cytosol] <=> C18:0-Ffa [ Mesophyll plastid]. Transport of C18 0-FFA from M,c to M,p, no gene assigned.
- C18:2-Ffa [ Mesophyll cytosol] <=> C18:2-Ffa [ Mesophyll plastid]. Transport of C18 2-FFA from M,c to M,p, no gene assigned.
- Ndp-Aldose [ Mesophyll cytosol] <=> Ndp-Aldose [ Mesophyll plastid]. Transport of NDP-aldose from M,c to M,p, no gene assigned.
- Deoxyribose [ Mesophyll cytosol] <=> Deoxyribose [ Mesophyll plastid]. Transport of Deoxyribose from M,c to M,p, no gene assigned.
- Allyl Alcohol [ Mesophyll cytosol] <=> Allyl Alcohol [ Mesophyll plastid]. Transport of ALLYL-ALCOHOL from M,c to M,p, no gene assigned.
- C18:2-Fa_CoA [ Mesophyll plastid] => C18:2-Fa_CoA [ Mesophyll cytosol]. Transport of C18 2-FA_CoA from M,p to M,c, no gene assigned.
- Lipoylprotein [ Mesophyll cytosol] <=> Lipoylprotein [ Mesophyll plastid]. Transport of Lipoylprotein from M,c to M,p, no gene assigned.
- GDP-L-Galactose [ Mesophyll plastid] => GDP-L-Galactose [ Mesophyll cytosol]. Transport of GDP-L-GALACTOSE from M,p to M,c, no gene assigned.
- Vinylacetyl-CoA [ Mesophyll cytosol] <=> Vinylacetyl-CoA [ Mesophyll plastid]. Transport of Vinylacetyl-CoA from M,c to M,p, no gene assigned.
- Alpha-Tocopherol [ Mesophyll plastid] => Alpha-Tocopherol [ Mesophyll cytosol]. Transport of ALPHA-TOCOPHEROL from M,p to M,c, no gene assigned.
- Alpha-Tocopherol [ Mesophyll cytosol] => Alpha-Tocopherol [ Leaf]. MC Exchange of ALPHA-TOCOPHEROL, no gene assigned.
- 3-Carboxy-3-Hydroxy-Isocaproate [ Mesophyll cytosol] <=> 3-Carboxy-3-Hydroxy-Isocaproate [ Mesophyll plastid]. Transport of 3-CARBOXY-3-HYDROXY-ISOCAPROATE from M,c to M,p, no gene assigned.
- 2-Isopropylmaleate [ Mesophyll plastid] => 2-Isopropylmaleate [ Mesophyll cytosol]. Transport of 2-Isopropylmaleate from M,p to M,c, no gene assigned.
- 2-Hydroxy-2-Methylpropanenitrile [ Mesophyll cytosol] <=> 2-Hydroxy-2-Methylpropanenitrile [ Mesophyll plastid]. Transport of 2-HYDROXY-2-METHYLPROPANENITRILE from M,c to M,p, no gene assigned.
- Dihydrolipoylprotein [ Mesophyll plastid] => Dihydrolipoylprotein [ Mesophyll cytosol]. Transport of Dihydrolipoylprotein from M,p to M,c, no gene assigned.
- Dihydrolipoylprotein [ Mesophyll cytosol] <=> Dihydrolipoylprotein [ Mesophyll mitochondria]. Transport of Dihydrolipoylprotein from M,c to M,m, no gene assigned.
- 2-Oxohept-3-Enedioate [ Mesophyll cytosol] <=> 2-Oxohept-3-Enedioate [ Mesophyll plastid]. Transport of 2-Oxohept-3-enedioate from M,c to M,p, no gene assigned.
- 5-P-Beta-D-Ribosyl-Amine [ Mesophyll cytosol] <=> 5-P-Beta-D-Ribosyl-Amine [ Mesophyll plastid]. Transport of 5-P-BETA-D-RIBOSYL-AMINE from M,c to M,p, no gene assigned.
- Shikimate 3-Phosphate [ Mesophyll cytosol] <=> Shikimate 3-Phosphate [ Mesophyll plastid]. Transport of SHIKIMATE-5P from M,c to M,p, no gene assigned.
- L-Glutamate-5-P [ Mesophyll cytosol] <=> L-Glutamate-5-P [ Mesophyll plastid]. Transport of L-GLUTAMATE-5-P from M,c to M,p, no gene assigned.
- L-Arginino-Succinate [ Mesophyll cytosol] <=> L-Arginino-Succinate [ Mesophyll plastid]. Transport of L-ARGININO-SUCCINATE from M,c to M,p, no gene assigned.
- Peptidylproline (Omega=0) [ Mesophyll cytosol] <=> Peptidylproline (Omega=0) [ Mesophyll plastid]. Transport of Peptidylproline (omega=0) from M,c to M,p, no gene assigned.
- Adenylosucc [ Mesophyll cytosol] <=> Adenylosucc [ Mesophyll plastid]. Transport of ADENYLOSUCC from M,c to M,p, no gene assigned.
- 5-Phospho-Ribosyl-Glycineamide [ Mesophyll plastid] => 5-Phospho-Ribosyl-Glycineamide [ Mesophyll cytosol]. Transport of 5-PHOSPHO-RIBOSYL-GLYCINEAMIDE from M,p to M,c, no gene assigned.
- 5-Phospho-Ribosyl-Glycineamide [ Mesophyll cytosol] <=> 5-Phospho-Ribosyl-Glycineamide [ Mesophyll mitochondria]. Transport of 5-PHOSPHO-RIBOSYL-GLYCINEAMIDE from M,c to M,m, no gene assigned.
- 2-Dehydro-3-Deoxy-L-Rhamnonate [ Mesophyll cytosol] <=> 2-Dehydro-3-Deoxy-L-Rhamnonate [ Mesophyll plastid]. Transport of 2-Dehydro-3-deoxy-L-rhamnonate from M,c to M,p, no gene assigned.
- 1-Palmitoylglycerol 3-Phosphate [ Mesophyll plastid] => 1-Palmitoylglycerol 3-Phosphate [ Mesophyll cytosol]. Transport of C16 0-LPA from M,p to M,c, no gene assigned.
- Octadecanoyl-[Acyl-Carrier Protein] [ Mesophyll cytosol] <=> Octadecanoyl-[Acyl-Carrier Protein] [ Mesophyll plastid]. Transport of Stearoyl-ACPs from M,c to M,p, no gene assigned.
- All-Trans-Octaprenyl Diphosphate [ Mesophyll cytosol] <=> All-Trans-Octaprenyl Diphosphate [ Mesophyll plastid]. Transport of OCTAPRENYL-DIPHOSPHATE from M,c to M,p, no gene assigned.
- (2S)-2-Isopropyl-3-Oxosuccinate [ Mesophyll cytosol] <=> (2S)-2-Isopropyl-3-Oxosuccinate [ Mesophyll plastid]. Transport of (2S)-2-Isopropyl-3-oxosuccinate from M,c to M,p, no gene assigned.
- (4S)-4,6-Dihydroxy-2,5-Dioxohexanoate [ Mesophyll plastid] => (4S)-4,6-Dihydroxy-2,5-Dioxohexanoate [ Mesophyll cytosol]. Transport of (4S)-4,6-Dihydroxy-2,5-dioxohexanoate from M,p to M,c, no gene assigned.
- (2R,3S)-3-Isopropylmalate [ Mesophyll plastid] => (2R,3S)-3-Isopropylmalate [ Mesophyll cytosol]. Transport of 2-D-THREO-HYDROXY-3-CARBOXY-ISOCAPROATE from M,p to M,c, no gene assigned.
- (2R,3S)-3-Isopropylmalate [ Mesophyll cytosol] <=> (2R,3S)-3-Isopropylmalate [ Mesophyll mitochondria]. Transport of 2-D-THREO-HYDROXY-3-CARBOXY-ISOCAPROATE from M,c to M,m, no gene assigned.
- N-Succinyl-2-L-Amino-6-Oxoheptanedioate [ Mesophyll cytosol] <=> N-Succinyl-2-L-Amino-6-Oxoheptanedioate [ Mesophyll plastid]. Transport of N-Succinyl-2-L-amino-6-oxoheptanedioate from M,c to M,p, no gene assigned.
- 1-(5'-Phosphoribosyl)-5-Amino-4-Imidazolecarboxamide [ Mesophyll cytosol] <=> 1-(5'-Phosphoribosyl)-5-Amino-4-Imidazolecarboxamide [ Mesophyll plastid]. Transport of AICAR from M,c to M,p, no gene assigned.
- 1-(5'-Phosphoribosyl)-5-Amino-4-(N-Succinocarboxamide)-Imidazole [ Mesophyll cytosol] <=> 1-(5'-Phosphoribosyl)-5-Amino-4-(N-Succinocarboxamide)-Imidazole [ Mesophyll plastid]. Transport of P-RIBOSYL-4-SUCCCARB-AMINOIMIDAZOLE from M,c to M,p, no gene assigned.
- D-Sedoheptulose-7-P [ Mesophyll cytosol] <=> D-Sedoheptulose-7-P [ Mesophyll plastid]. Transport of D-SEDOHEPTULOSE-7-P from M,c to M,p, no gene assigned.
- All-Trans-Phytofluene [ Mesophyll cytosol] <=> All-Trans-Phytofluene [ Mesophyll plastid]. Transport of all-trans-Phytofluene from M,c to M,p, no gene assigned.
- All-Trans-Zeta-Carotene [ Mesophyll cytosol] <=> All-Trans-Zeta-Carotene [ Mesophyll plastid]. Transport of all-trans-zeta-Carotene from M,c to M,p, no gene assigned.
- All-Trans-Neurosporene [ Mesophyll cytosol] <=> All-Trans-Neurosporene [ Mesophyll plastid]. Transport of NEUROSPORENE from M,c to M,p, no gene assigned.
- Lycopene [ Mesophyll cytosol] <=> Lycopene [ Mesophyll plastid]. Transport of Lycopene from M,c to M,p, no gene assigned.
- Selenohomocysteine [ Mesophyll cytosol] <=> Selenohomocysteine [ Mesophyll plastid]. Transport of Selenohomocysteine from M,c to M,p, no gene assigned.
- 3-Octaprenyl-4-Hydroxybenzoate [ Mesophyll cytosol] <=> 3-Octaprenyl-4-Hydroxybenzoate [ Mesophyll plastid]. Transport of 3-OCTAPRENYL-4-HYDROXYBENZOATE from M,c to M,p, no gene assigned.
- 2-Octaprenyl-6-Methoxyphenol [ Mesophyll cytosol] <=> 2-Octaprenyl-6-Methoxyphenol [ Mesophyll plastid]. Transport of 2-Octaprenyl-6-methoxyphenol from M,c to M,p, no gene assigned.
- D-4-Hydroxy-2-Oxoglutarate [ Mesophyll cytosol] <=> D-4-Hydroxy-2-Oxoglutarate [ Mesophyll plastid]. Transport of D-4-Hydroxy-2-oxoglutarate from M,c to M,p, no gene assigned.
- L-Erythro-4-Hydroxyglutamate [ Mesophyll cytosol] <=> L-Erythro-4-Hydroxyglutamate [ Mesophyll plastid]. Transport of L-erythro-4-Hydroxyglutamate from M,c to M,p, no gene assigned.
- Salicylaldehyde [ Mesophyll cytosol] <=> Salicylaldehyde [ Mesophyll plastid]. Transport of Salicylaldehyde from M,c to M,p, no gene assigned.
- Trans-O-Hydroxybenzylidenepyruvate [ Mesophyll cytosol] <=> Trans-O-Hydroxybenzylidenepyruvate [ Mesophyll plastid]. Transport of trans-o-Hydroxybenzylidenepyruvate from M,c to M,p, no gene assigned.
- Globin [ Mesophyll cytosol] <=> Globin [ Mesophyll plastid]. Transport of Globin from M,c to M,p, no gene assigned.
- Biopterin [ Mesophyll cytosol] <=> Biopterin [ Mesophyll plastid]. Transport of BIOPTERIN from M,c to M,p, no gene assigned.
- (9Z,12Z,15Z)-Octadecatrienoic Acid [ Mesophyll plastid] => (9Z,12Z,15Z)-Octadecatrienoic Acid [ Mesophyll cytosol]. Transport of C18 3-FFA from M,p to M,c, no gene assigned.
- (9Z,12Z,15Z)-Octadecatrienoic Acid [ Mesophyll cytosol] => (9Z,12Z,15Z)-Octadecatrienoic Acid [ Leaf]. MC Exchange of C18 3-FFA, no gene assigned.
- Arsenite [ Mesophyll plastid] => Arsenite [ Mesophyll cytosol]. Transport of Arsenite from M,p to M,c, no gene assigned.
- Phenylacetic Acid [ Mesophyll cytosol] <=> Phenylacetic Acid [ Mesophyll plastid]. Transport of Phenylacetic acid from M,c to M,p, no gene assigned.
- (9Z)-Hexadecenoic Acid [ Mesophyll plastid] => (9Z)-Hexadecenoic Acid [ Mesophyll cytosol]. Transport of C16 1c-FFA from M,p to M,c, no gene assigned.
- (9Z)-Hexadecenoic Acid [ Mesophyll cytosol] => (9Z)-Hexadecenoic Acid [ Leaf]. MC Exchange of C16 1c-FFA, no gene assigned.
- Liquiritigenin [ Mesophyll cytosol] <=> Liquiritigenin [ Mesophyll plastid]. Transport of Liquiritigenin from M,c to M,p, no gene assigned.
- Methionyl Peptide [ Mesophyll cytosol] <=> Methionyl Peptide [ Mesophyll plastid]. Transport of METHIONYL-PEPTIDE from M,c to M,p, no gene assigned.
- Divinyl Chlorophyllide A [ Mesophyll cytosol] <=> Divinyl Chlorophyllide A [ Mesophyll plastid]. Transport of DIVINYLCHLOROPHYLLIDE-A from M,c to M,p, no gene assigned.
- 2-Hydroxy-4-Isopropenylcyclohexane-1-Carboxyl-CoA [ Mesophyll cytosol] <=> 2-Hydroxy-4-Isopropenylcyclohexane-1-Carboxyl-CoA [ Mesophyll plastid]. Transport of 2-Hydroxy-4-isopropenylcyclohexane-1-carboxyl-CoA from M,c to M,p, no gene assigned.
- 3-Hexaprenyl-4-Hydroxybenzoate [ Mesophyll cytosol] <=> 3-Hexaprenyl-4-Hydroxybenzoate [ Mesophyll plastid]. Transport of 3-HEXAPRENYL-4-HYDROXYBENZOATE from M,c to M,p, no gene assigned.
- 3-Methylsalicylaldehyde [ Mesophyll cytosol] <=> 3-Methylsalicylaldehyde [ Mesophyll plastid]. Transport of 3-Methylsalicylaldehyde from M,c to M,p, no gene assigned.
- Naphthyl-2-Hydroxymethyl-Succinyl CoA [ Mesophyll cytosol] <=> Naphthyl-2-Hydroxymethyl-Succinyl CoA [ Mesophyll plastid]. Transport of Naphthyl-2-hydroxymethyl-succinyl CoA from M,c to M,p, no gene assigned.
- Heme O [ Mesophyll cytosol] <=> Heme O [ Mesophyll plastid]. Transport of HEME_O from M,c to M,p, no gene assigned.
- (9Z,12Z,15Z)-Octadecatrienoyl-CoA [ Mesophyll cytosol] <=> (9Z,12Z,15Z)-Octadecatrienoyl-CoA [ Mesophyll plastid]. Transport of C18 3-FA_CoA from M,c to M,p, no gene assigned.
- [Dihydrolipoyllysine-Residue Acetyltransferase] S-Acetyldihydrolipoyllysine [ Mesophyll plastid] => [Dihydrolipoyllysine-Residue Acetyltransferase] S-Acetyldihydrolipoyllysine [ Mesophyll cytosol]. Transport of [Dihydrolipoyllysine-residue acetyltransferase] S-acetyldihydrolipoyllysine from M,p to M,c, no gene assigned.
- 2-Hexadecenoyl-Acps [ Mesophyll cytosol] <=> 2-Hexadecenoyl-Acps [ Mesophyll plastid]. Transport of 2-Hexadecenoyl-ACPs from M,c to M,p, no gene assigned.
- Sulfuric Monoester [ Mesophyll cytosol] <=> Sulfuric Monoester [ Mesophyll plastid]. Transport of Sulfuric monoester from M,c to M,p, no gene assigned.
- Protein N6-(Dihydrolipoyl)Lysine [ Mesophyll cytosol] <=> Protein N6-(Dihydrolipoyl)Lysine [ Mesophyll plastid]. Transport of Protein N6-(dihydrolipoyl)lysine from M,c to M,p, no gene assigned.
- (2R)-2-Hydroxy-2-Methylbutanenitrile [ Mesophyll cytosol] <=> (2R)-2-Hydroxy-2-Methylbutanenitrile [ Mesophyll plastid]. Transport of (2R)-2-Hydroxy-2-methylbutanenitrile from M,c to M,p, no gene assigned.
- Canavaninosuccinate [ Mesophyll cytosol] <=> Canavaninosuccinate [ Mesophyll plastid]. Transport of CANAVANINOSUCCINATE from M,c to M,p, no gene assigned.
- N-Methylnicotinium Ion [ Mesophyll cytosol] <=> N-Methylnicotinium Ion [ Mesophyll plastid]. Transport of N-methylnicotinium ion from M,c to M,p, no gene assigned.
- 3-Heptaprenyl-4-Hydroxybenzoate [ Mesophyll cytosol] <=> 3-Heptaprenyl-4-Hydroxybenzoate [ Mesophyll plastid]. Transport of 3-heptaprenyl-4-hydroxybenzoate from M,c to M,p, no gene assigned.
- Proteins-With-Correct-Disulfides [ Mesophyll cytosol] <=> Proteins-With-Correct-Disulfides [ Mesophyll plastid]. Transport of Proteins-with-correct-disulfides from M,c to M,p, no gene assigned.
- Enoyl-Acp [ Mesophyll cytosol] <=> Enoyl-Acp [ Mesophyll plastid]. Transport of enoyl-ACP from M,c to M,p, no gene assigned.
- 16:0/16:0-MGDG [ Mesophyll plastid] => 16:0/16:0-MGDG [ Mesophyll cytosol]. Transport of 16 0 16 0-MGDG from M,p to M,c, no gene assigned.
- 16:0/16:0-MGDG [ Mesophyll cytosol] => 2 160MGDG [ Leaf]. MGDGdegradation, no gene assigned.
- 16:0/18:0-MGDG [ Mesophyll plastid] => 16:0/18:0-MGDG [ Mesophyll cytosol]. Transport of 16 0 18 0-MGDG from M,p to M,c, no gene assigned.
- 16:0/18:0-MGDG [ Mesophyll cytosol] => 160MGDG [ Leaf] + 180MGDG [ Leaf]. MGDGdegradation, no gene assigned.
- 16:0/18:1-MGDG [ Mesophyll plastid] => 16:0/18:1-MGDG [ Mesophyll cytosol]. Transport of 16 0 18 1-MGDG from M,p to M,c, no gene assigned.
- 16:0/18:1-MGDG [ Mesophyll cytosol] => 160MGDG [ Leaf] + 181MGDG [ Leaf]. MGDGdegradation, no gene assigned.
- 16:0/18:2-MGDG [ Mesophyll plastid] => 16:0/18:2-MGDG [ Mesophyll cytosol]. Transport of 16 0 18 2-MGDG from M,p to M,c, no gene assigned.
- 16:0/18:2-MGDG [ Mesophyll cytosol] => 160MGDG [ Leaf] + 182MGDG [ Leaf]. MGDGdegradation, no gene assigned.
- 16:0/18:3-MGDG [ Mesophyll plastid] => 16:0/18:3-MGDG [ Mesophyll cytosol]. Transport of 16 0 18 3-MGDG from M,p to M,c, no gene assigned.
- 16:0/18:3-MGDG [ Mesophyll cytosol] => 160MGDG [ Leaf] + 183MGDG [ Leaf]. MGDGdegradation, no gene assigned.
- 18:1/18:1-MGDG [ Mesophyll plastid] => 18:1/18:1-MGDG [ Mesophyll cytosol]. Transport of 18 1 18 1-MGDG from M,p to M,c, no gene assigned.
- 18:1/18:1-MGDG [ Mesophyll cytosol] => 2 181MGDG [ Leaf]. MGDGdegradation, no gene assigned.
- 18:1/18:2-MGDG [ Mesophyll plastid] => 18:1/18:2-MGDG [ Mesophyll cytosol]. Transport of 18 1 18 2-MGDG from M,p to M,c, no gene assigned.
- 18:1/18:2-MGDG [ Mesophyll cytosol] => 181MGDG [ Leaf] + 182MGDG [ Leaf]. MGDGdegradation, no gene assigned.
- 18:2/18:2-MGDG [ Mesophyll plastid] => 18:2/18:2-MGDG [ Mesophyll cytosol]. Transport of 18 2 18 2-MGDG from M,p to M,c, no gene assigned.
- 18:2/18:2-MGDG [ Mesophyll cytosol] => 2 182MGDG [ Leaf]. MGDGdegradation, no gene assigned.
- 18:2/18:3-MGDG [ Mesophyll plastid] => 18:2/18:3-MGDG [ Mesophyll cytosol]. Transport of 18 2 18 3-MGDG from M,p to M,c, no gene assigned.
- 18:2/18:3-MGDG [ Mesophyll cytosol] => 182MGDG [ Leaf] + 183MGDG [ Leaf]. MGDGdegradation, no gene assigned.
- 18:3/18:3-MGDG [ Mesophyll plastid] => 18:3/18:3-MGDG [ Mesophyll cytosol]. Transport of 18 3 18 3-MGDG from M,p to M,c, no gene assigned.
- 18:3/18:3-MGDG [ Mesophyll cytosol] => 2 183MGDG [ Leaf]. MGDGdegradation, no gene assigned.
- 18:0/18:0-MGDG [ Mesophyll plastid] => 18:0/18:0-MGDG [ Mesophyll cytosol]. Transport of 18 0 18 0-MGDG from M,p to M,c, no gene assigned.
- 18:0/18:0-MGDG [ Mesophyll cytosol] => 2 180MGDG [ Leaf]. MGDGdegradation, no gene assigned.
- 16:0/16:0-DGDG [ Mesophyll plastid] => 16:0/16:0-DGDG [ Mesophyll cytosol]. Transport of 16 0 16 0-DGDG from M,p to M,c, no gene assigned.
- 16:0/16:0-DGDG [ Mesophyll cytosol] => 2 160DGDG [ Leaf]. DGDGdegradation, no gene assigned.
- 16:0/18:0-DGDG [ Mesophyll plastid] => 16:0/18:0-DGDG [ Mesophyll cytosol]. Transport of 16 0 18 0-DGDG from M,p to M,c, no gene assigned.
- 16:0/18:0-DGDG [ Mesophyll cytosol] => 160DGDG [ Leaf] + 180DGDG [ Leaf]. DGDGdegradation, no gene assigned.
- 16:0/18:1-DGDG [ Mesophyll plastid] => 16:0/18:1-DGDG [ Mesophyll cytosol]. Transport of 16 0 18 1-DGDG from M,p to M,c, no gene assigned.
- 16:0/18:1-DGDG [ Mesophyll cytosol] => 160DGDG [ Leaf] + 181DGDG [ Leaf]. DGDGdegradation, no gene assigned.
- 16:0/18:2-DGDG [ Mesophyll plastid] => 16:0/18:2-DGDG [ Mesophyll cytosol]. Transport of 16 0 18 2-DGDG from M,p to M,c, no gene assigned.
- 16:0/18:2-DGDG [ Mesophyll cytosol] => 160DGDG [ Leaf] + 182DGDG [ Leaf]. DGDGdegradation, no gene assigned.
- 16:0/18:3-DGDG [ Mesophyll plastid] => 16:0/18:3-DGDG [ Mesophyll cytosol]. Transport of 16 0 18 3-DGDG from M,p to M,c, no gene assigned.
- 16:0/18:3-DGDG [ Mesophyll cytosol] => 160DGDG [ Leaf] + 183DGDG [ Leaf]. DGDGdegradation, no gene assigned.
- 18:1/18:1-DGDG [ Mesophyll plastid] => 18:1/18:1-DGDG [ Mesophyll cytosol]. Transport of 18 1 18 1-DGDG from M,p to M,c, no gene assigned.
- 18:1/18:1-DGDG [ Mesophyll cytosol] => 2 181DGDG [ Leaf]. DGDGdegradation, no gene assigned.
- 18:2/18:2-DGDG [ Mesophyll plastid] => 18:2/18:2-DGDG [ Mesophyll cytosol]. Transport of 18 2 18 2-DGDG from M,p to M,c, no gene assigned.
- 18:2/18:2-DGDG [ Mesophyll cytosol] => 2 182DGDG [ Leaf]. DGDGdegradation, no gene assigned.
- 18:3/18:3-DGDG [ Mesophyll plastid] => 18:3/18:3-DGDG [ Mesophyll cytosol]. Transport of 18 3 18 3-DGDG from M,p to M,c, no gene assigned.
- 18:3/18:3-DGDG [ Mesophyll cytosol] => 2 183DGDG [ Leaf]. DGDGdegradation, no gene assigned.
- 18:0/18:0-DGDG [ Mesophyll plastid] => 18:0/18:0-DGDG [ Mesophyll cytosol]. Transport of 18 0 18 0-DGDG from M,p to M,c, no gene assigned.
- 18:0/18:0-DGDG [ Mesophyll cytosol] => 2 180DGDG [ Leaf]. DGDGdegradation, no gene assigned.
- 16:0/16:0-SQDG [ Mesophyll plastid] => 16:0/16:0-SQDG [ Mesophyll cytosol]. Transport of 16 0 16 0-SQDG from M,p to M,c, no gene assigned.
- 16:0/16:0-SQDG [ Mesophyll cytosol] => 2 160SQDG [ Leaf]. SQDGdegradation, no gene assigned.
- 16:0/18:0-SQDG [ Mesophyll plastid] => 16:0/18:0-SQDG [ Mesophyll cytosol]. Transport of 16 0 18 0-SQDG from M,p to M,c, no gene assigned.
- 16:0/18:0-SQDG [ Mesophyll cytosol] => 160SQDG [ Leaf] + 180SQDG [ Leaf]. SQDGdegradation, no gene assigned.
- 16:0/18:1-SQDG [ Mesophyll plastid] => 16:0/18:1-SQDG [ Mesophyll cytosol]. Transport of 16 0 18 1-SQDG from M,p to M,c, no gene assigned.
- 16:0/18:1-SQDG [ Mesophyll cytosol] => 160SQDG [ Leaf] + 181SQDG [ Leaf]. SQDGdegradation, no gene assigned.
- 16:0/18:2-SQDG [ Mesophyll plastid] => 16:0/18:2-SQDG [ Mesophyll cytosol]. Transport of 16 0 18 2-SQDG from M,p to M,c, no gene assigned.
- 16:0/18:2-SQDG [ Mesophyll cytosol] => 160SQDG [ Leaf] + 182SQDG [ Leaf]. SQDGdegradation, no gene assigned.
- 16:0/18:3-SQDG [ Mesophyll plastid] => 16:0/18:3-SQDG [ Mesophyll cytosol]. Transport of 16 0 18 3-SQDG from M,p to M,c, no gene assigned.
- 16:0/18:3-SQDG [ Mesophyll cytosol] => 160SQDG [ Leaf] + 183SQDG [ Leaf]. SQDGdegradation, no gene assigned.
- (18:1-18:1)-PG [ Mesophyll plastid] => (18:1-18:1)-PG [ Mesophyll cytosol]. Transport of (18 1-18 1)-PG from M,p to M,c, no gene assigned.
- (18:1-18:1)-PG [ Mesophyll cytosol] => 2 181PG [ Leaf]. PGdegradation, no gene assigned.
- (16:0-18:1)-PG [ Mesophyll plastid] => (16:0-18:1)-PG [ Mesophyll cytosol]. Transport of (16 0-18 1)-PG from M,p to M,c, no gene assigned.
- (16:0-18:1)-PG [ Mesophyll cytosol] => 160PG [ Leaf] + 181PG [ Leaf]. PGdegradation, no gene assigned.
- (18:0-18:0)-PG [ Mesophyll plastid] => (18:0-18:0)-PG [ Mesophyll cytosol]. Transport of (18 0-18 0)-PG from M,p to M,c, no gene assigned.
- (18:0-18:0)-PG [ Mesophyll cytosol] => 2 180PG [ Leaf]. PGdegradation, no gene assigned.
- (16:0-18:0)-PG [ Mesophyll plastid] => (16:0-18:0)-PG [ Mesophyll cytosol]. Transport of (16 0-18 0)-PG from M,p to M,c, no gene assigned.
- (16:0-18:0)-PG [ Mesophyll cytosol] => 160PG [ Leaf] + 180PG [ Leaf]. PGdegradation, no gene assigned.
- (18:2-18:2)-PG [ Mesophyll plastid] => (18:2-18:2)-PG [ Mesophyll cytosol]. Transport of (18 2-18 2)-PG from M,p to M,c, no gene assigned.
- (18:2-18:2)-PG [ Mesophyll cytosol] => 2 182PG [ Leaf]. PGdegradation, no gene assigned.
- (16:0-18:2)-PG [ Mesophyll plastid] => (16:0-18:2)-PG [ Mesophyll cytosol]. Transport of (16 0-18 2)-PG from M,p to M,c, no gene assigned.